Phenylalanine metabolism in Methylacidiphilum infernorum (isolate V4)
Subsystem of Path2Models BMID000000142022, a genome-scale metabolic model of Methylacidiphilum infernorum (isolate V4). It holds 10 reactions and 10 genes.
The model assigns no subsystems; reactions are grouped by the KEGG pathway of their KEGG reaction, so a group may be only a fragment of its pathway. Arrows are two-way because the pipeline did not curate directions.

reaction | equation | compartment | EC | gene rule | PMID
L-Phenylalanine:2-oxoglutarate aminotransferase | 2-oxoglutarate + L-phenylalanine ⇌ keto-phenylpyruvate + L-glutamate | intracellular | 2.6.1.1, 2.6.1.24, 2.6.1.42, 2.6.1.5, 2.6.1.57, 2.6.1.58, 2.6.1.60, 2.6.1.7, 2.6.1.9 | Minf_0206 or Minf_1369 or MetaCyc_GJEI_212_MONOMER or MetaCyc_GJEI_675_MONOMER or MetaCyc_GJEI_1397_MONOMER or MetaCyc_GJEI_288_MONOMER or MetaCyc_GJEI_1358_MONOMER | -
L-phenylalanine:NAD+ oxidoreductase (deaminating) | H2O + NAD(+) + L-phenylalanine ⇌ H(+) + NADH(2-) + NH4(+) + keto-phenylpyruvate | intracellular | 1.4.1.20, 1.4.1.9 | Minf_0206 or Minf_1369 | -
Phenylacetaldehyde:NAD+ oxidoreductase | H2O + phenylacetaldehyde + NAD(+) ⇌ 2 H(+) + NADH(2-) + phenylacetate | intracellular | 1.2.1.39, 1.2.1.5 | Minf_1839 | -
trans-cinnamate,NADH:oxygen oxidoreductase (2,3-hydroxylating) | H(+) + NADH(2-) + dioxygen + (2E)-3-phenylprop-2-enoate ⇌ (2E)-3-(cis-5,6-dihydroxycyclohexa-1,3-dien-1-yl)prop-2-enoate + NAD(+) | intracellular | 1.14.12.19 | Minf_2462 | -
3-phenylpropanoate,NADH:oxygen oxidoreductase (2,3-hydroxylating) | H(+) + NADH(2-) + 3-phenylpropionate + dioxygen ⇌ 3-(cis-5,6-dihydroxycyclohexa-1,3-dienyl)propanoate + NAD(+) | intracellular | 1.14.12.19 | Minf_2462 | -
acetaldehyde:NAD+ oxidoreductase (CoA-acetylating) | H(+) + NADH(2-) + acetyl-CoA(4-) ⇌ CoA + acetaldehyde + NAD(+) | intracellular | 1.2.1.10 | - | -
Aldehyde:NADP+ oxidoreductase | H2O + phenylacetaldehyde + NADP(+) ⇌ H(+) + H(+) + phenylacetate + NADPH | intracellular | 1.2.1.39, 1.2.1.5 | Minf_1839 | -
L-Phenylalanine:oxygen oxidoreductase (deaminating) | H2O + dioxygen + L-phenylalanine ⇌ NH4(+) + keto-phenylpyruvate + hydrogen peroxide | intracellular | 1.4.3.2 | Minf_0206 or Minf_1369 | -
L-phenylalanine:pyruvate aminotransferase | pyruvate + L-phenylalanine ⇌ keto-phenylpyruvate + L-alanine zwitterion | intracellular | 2.6.1.58 | Minf_0206 or Minf_1369 | -
L-Phenylalanine:oxygen 2-oxidoreductase (decarboxylating) | dioxygen + L-phenylalanine ⇌ CO(2) + 2-phenylacetamide | intracellular | 1.11.1.21, 1.11.1.7 | Minf_2274 | -